De Novo Triacylglycerol Biosynthesis TG(i-20:0/i-13:0/i-18:0) (SMP0103897, PW104937)

Organism: Mus musculus
Category: Metabolic
Propagated by homology from PW041316

Summary:
A triglyceride (TG, triacylglycerol, TAG, or triacylglyceride) is an ester derived from glycerol and three fatty acids. Triglycerides are the main constituents of body fat in humans and other animals, as well as vegetable fat. They are also present in the blood to enable the bidirectional transference of adipose fat and blood glucose from the liver, and are a major component of human skin oils (Wikipedia). De novo biosynthesis of triglycerides is also known as the phosphatidic acid pathway, and it is mainly associated with the liver and adipose tissue. All membrane-localized enzymes are coloured dark green in the image. First, dihydroxyacetone phosphate (or glycerone phosphate) from glycolysis is used by the cytosolic enzyme glycerol-3-phosphate dehydrogenase [NAD(+)] to synthesize sn-glycerol 3-phosphate. Second, the mitochondrial outer membrane enzyme glycerol-3-phosphate acyltransferase esterifies an acyl-group to the sn-1 position of sn-glycerol 3-phosphate to form 1-acyl-sn-glycerol 3-phosphate (lysophosphatidic acid or LPA). The next three steps are localized to the endoplasmic reticulum membrane. The enzyme 1-acyl-sn-glycerol-3-phosphate acyltransferase converts LPA into phosphatidic acid (1,2-diacyl-sn-glycerol 3-phosphate) by esterifying an acyl-group to the sn-2 position of the glycerol backbone. Next, magnesium-dependent phosphatidate phosphatase catalyzes the conversion of phosphatidic acid into diacylglycerol. Last, the enzyme diacylglycerol O-acyltransferase synthesizes triacylglycerol from diacylglycerol and a fatty acyl-CoA.

Proteins:
Diacylglycerol O-acyltransferase 1 (Dgat1, Q9Z2A7); Glycerol-3-phosphate acyltransferase 1, mitochondrial (Gpam, Q61586); Phosphatidate phosphatase LPIN1 (Lpin1, Q91ZP3); 1-acyl-sn-glycerol-3-phosphate acyltransferase beta (Agpat2, Q8K3K7); Glycerol-3-phosphate dehydrogenase [NAD(+)], cytoplasmic (Gpd1, P13707)

Metabolites:
Coenzyme A; DG(i-20:0/i-13:0/0:0); Dihydroxyacetone phosphate; Glycerol 3-phosphate; Hydrogen Ion; Isoeicosanoyl-CoA; Isooctadecanoyl-CoA; Isotridecanoyl-CoA; LPA(i-20:0/0:0); NAD; NADH; PA(i-20:0/i-13:0); Phosphate; TG(i-20:0/i-13:0/i-18:0); Water

Steps:
1. NADH + Dihydroxyacetone phosphate + Hydrogen Ion => NAD + Glycerol 3-phosphate; catalyst: Glycerol-3-phosphate dehydrogenase [NAD(+)], cytoplasmic (Gpd1)
2. Isoeicosanoyl-CoA + Glycerol 3-phosphate => Coenzyme A + LPA(i-20:0/0:0); catalyst: Glycerol-3-phosphate acyltransferase 1, mitochondrial (Gpam)
3. Transport: LPA(i-20:0/0:0) [Mitochondrial Outer Membrane] => LPA(i-20:0/0:0) [Endoplasmic Reticulum Membrane]
4. LPA(i-20:0/0:0) + Isotridecanoyl-CoA => Coenzyme A + PA(i-20:0/i-13:0); catalyst: 1-acyl-sn-glycerol-3-phosphate acyltransferase beta (Agpat2)
5. PA(i-20:0/i-13:0) + Water => DG(i-20:0/i-13:0/0:0) + Phosphate; catalyst: Phosphatidate phosphatase LPIN1 (Lpin1)
6. Isooctadecanoyl-CoA + DG(i-20:0/i-13:0/0:0) => Coenzyme A + TG(i-20:0/i-13:0/i-18:0); catalyst: Diacylglycerol O-acyltransferase 1 (Dgat1)

Linked pathways:
Glycolysis via Dihydroxyacetone phosphate

References:
PMID 8944226